SRR9206390.asm1 (Gibbons-Lab/2021_microbiome_course_data): Exchange and demand reactions
Organism: an organism or community that the file does not name
242 reactions.

Boundary reactions, cytosol, leaves the system: P-Cresol; S-Adenosyl-4-methylthio-2-oxobutanoate; Lipoate (protein bound); Siroheme.
Boundary reactions, extracellular space, both ways: 1,4-alpha-D-glucan; 2',3'-Cyclic AMP; 2',3'-Cyclic CMP; 2',3'-Cyclic GMP; 2',3'-Cyclic UMP; 2,5-diketo-D-gluconate; 2-Aminoethylphosphonate; 2-Dehydro-D-gluconate; N 2 methyl 3 5 dinitrophenyl 4 methyl 3 5 dinitroaniline; 2 methylpropanoic acid; 2-Phosphoglycolate; 3,4-Dihydroxybenzoate; N N bis 3 5 dinitrotolyl amine; 3 AMP; 3 CMP; 3-Methylbutanoic acid; 3 methylbutanoic acid; 3 UMP; 4-Aminobutanoate; 4-Amino-5-hydroxymethyl-2-methylpyrimidine; 4-Hydroxy-benzyl alcohol; 4-Hydroxyphenylacetate; Trans 4 Hydroxy L proline; 4 Oxopentanoate; 5'-deoxyribose; 5-Methylcytosine; 5-Methylthio-D-ribose; L-alanine-L-glutamate; L-Cysteate; 3 hydroxyheptanoic acid; 3 Hydroxy 7 phenylheptanoic acid; 3 Hydroxy 6 phenylhexanoic acid; 3 Hydroxy 8 phenyloctanoic acid; 3 Hydroxy 5 phenylpentanoic acic; 4-aminobenzoate-glutamate; L Arabinitol; Acetoacetate; Acetaldehyde; N-Acetyl-D-glucosamine; N-Acetyl-L-glutamate; R Acetoin; Acetamide; Adenine; D-Alanine; L-Alanine; Alginate 5 units of D mannuronate completelly acetylated; N-Acetyl-D-glucosamine(anhydrous)N-Acetylmuramic acid; L-Arabinose; L-Arginine; L-Asparagine; L-Aspartate; Biotin; Butyrate (n-C4:0); Benzoate; Calcium; L-Carnosine; Cellobiose; Choline; Choline sulfate; Citrate; Chloride; Carboxymycobactin T (R=8 carbon, final carbon is carboxyl group); CO2; Carbon monoxide; Co2+; L-Carnitine; Cytosine; Copper; L-Cysteine; 2,3-dihydroxybenzoate; DAMP; Decanoate (n-C10:0); DCMP; DGMP; DIMP C10H12N4O7P; Deoxyribose; DTMP; DUMP; 1-deoxy-D-xylulose; Enterochelin; Formaldehyde; Fe2+; Iron (Fe3+); Fe(III)dicitrate; 2-3-dihydroxybenzoylserine trimer-Fe-III; Ferrypyoverdine P putida KT2440 specific; Fe-enterobactin; Folate; L-Fucose; Fumarate; Sn-Glycero-3-phosphocholine; Glycerophosphoglycerol; Sn-Glycero-3-phospho-1-inositol; Glycerophosphoserine; Beta D-Galactose; D-Galactose; Galactomannan(n=4 repeat units mannose, alpha-1,4 man); Galactomannan(n=6 repeat units mannose, alpha-1,4 man); D-Galacturonate; Glycolaldehyde; D-Glucose; Glucomannan (n=4 repeat units, glc beta-1,4 man); Glucomannan (n=6 repeat units, glc beta-1,4 man); D-Glucuronate; L-Glutamine; L-Glutamate; Beta-1,3/1,4-glucan (Barley, n=4, Glc beta1->3,4 Glc); Beta-1,3/1,4-glucan (Barley, n=6, Glc beta1->3,4 Glc); Glycine; Glycine betaine; Glycerol 2-phosphate; Glycerol 3-phosphate; Glycerol; Glycolate; Oxidized glutathione; Reduced glutathione; Guanine; Hydrogen peroxide; H2O; Hydrogen sulfide; H+; Hydroxylamine; Bicarbonate; L-Histidine; Heptanoate; Hexanoate (n-C6:0); Isobutanol; L-Isoleucine; IMP; Indole; Myo-Inositol; Iron bound extracellular staphyloferrin A; Iron bound extracellular staphyloferrin B; Potassium; D-Lactate; L-Lactate; Lactose; L-Leucine; Lipoate; Laminaribiose; L-Lysine; M-Xylene; D-Malate; L-Malate; Maltose; D-Mannose; 2(alpha-D-Mannosyl)-D-glycerate; Mannotetraose; Methanol; D-Methionine.
Boundary reactions, extracellular space, both ways: L-Methionine; 1-O-methyl-Beta-D-glucuronate; L methionine R oxide; L Methionine S oxide; Magnesium; Manganese; Molybdate; Methanesulfonate; Nitrogen; Nicotinamide; Ammonium; Nitrite; Nitrate; Nitric oxide; O2; Octanoate (n-C8:0); Ornithine; Oxalate; P-methyltoluene; Phenylacetaldehyde; Phenylethyl alcohol; Phenethylamine; L-Phenylalanine; 7 Phenylheptanoic acid; 6 Phenylhexanoic acid; Protoheme; 8 Phenyloctanoic acid; 5 phenylvaleric acid; Phosphate; Pimelate; Diphosphate; Phosphonate; L-Proline; L-Prolinylglycine; O-Phospho-L-serine; Pentanoate; Putrescine; Pyoverdine P putida specific; Alpha-D-Ribose 5-phosphate; Raffinose; D-Ribose; Riboflavin C17H20N4O6; L-Rhamnose; Sulfur; Salicylate; Salmochelin-S2-Fe-III; Salmochelin-S4; Salmochelin-S4-Fe-III; Salmochelin-SX; D-Sorbitol; Selenate; D-Serine; L-Serine; Siroheme; Selenite; Sulfite; Sulfate; Spermidine; Staphyloferrin A; Staphyloferrin B; Succinate; Sucrose; D-tartrate; Taurine; Thiamin; L-Threonine; L-Threonine O-3-phosphate; Thymine; 2 4 6 Trinitrotoluene; Toluene; Trehalose; L-Tryptophan; Thiosulfate; L-Tyrosine; Undecaprenyl diphosphate; Undecaprenyl phosphate; UDPglucose; Uracil; Urate; Urea; L-Valine; Xanthine; Xanthosine 5'-phosphate; Xylotriose; D-Xylose; Xylan (4 backbone units, 1 glcur side chain); Xylobiose; Zinc.